# Cardiolipin Biosynthesis CL(22:5(7Z,10Z,13Z,16Z,19Z)/16:1(9Z)/20:2(11Z,14Z)/16:0) (SMP0237021)

Organism: Homo sapiens
Category: Metabolite Pathway / Metabolic

## Reactions among these elements
1. Dihydroxyacetone phosphate + NADH => Glycerol 3-phosphate + NAD; catalysed by Glycerol-3-phosphate dehydrogenase [NAD(+)], cytoplasmic (GPD1)
2. Clupanodonoyl-CoA + Glycerol 3-phosphate => Coenzyme A + LysoPA(22:5(7Z,10Z,13Z,16Z,19Z)/0:0); catalysed by Glycerol-3-phosphate acyltransferase (GPAM)
3. LysoPA(22:5(7Z,10Z,13Z,16Z,19Z)/0:0) + Palmitoleyl-CoA => PA(22:5(7Z,10Z,13Z,16Z,19Z)/16:1(9Z)) + Coenzyme A; catalysed by 1-Acyl-sn-glycerol-3-phosphate acyltransferase epsilon (AGPAT5)
4. Cytidine triphosphate + PA(22:5(7Z,10Z,13Z,16Z,19Z)/16:1(9Z)) => Pyrophosphate + CDP-DG(22:5(7Z,10Z,13Z,16Z,19Z)/16:1(9Z)); catalysed by Phosphatidate cytidylyltransferase 2 (CDS2)
5. CDP-DG(22:5(7Z,10Z,13Z,16Z,19Z)/16:1(9Z)) + Glycerol 3-phosphate => PGP(22:5(7Z,10Z,13Z,16Z,19Z)/16:1(9Z)) + Cytidine monophosphate; catalysed by CDP-diacylglycerol--glycerol-3-phosphate 3-phosphatidyltransferase, mitochondrial (PGS1)

## Proteins
Glycerol-3-phosphate dehydrogenase [NAD(+)], cytoplasmic (GPD1, P21695); 1-Acyl-sn-glycerol-3-phosphate acyltransferase epsilon (AGPAT5, Q9NUQ2); Phosphatidate cytidylyltransferase 2 (CDS2, O95674); CDP-diacylglycerol--glycerol-3-phosphate 3-phosphatidyltransferase, mitochondrial (PGS1, Q32NB8); Phosphatidylglycerophosphatase and protein-tyrosine phosphatase 1 (PTPMT1, Q8WUK0); Cardiolipin synthase (CRLS1, Q9UJA2); Glycerol-3-phosphate acyltransferase

## Genes in the diagram
GPAM

## Metabolites
CDP-DG(22:5(7Z,10Z,13Z,16Z,19Z)/16:1(9Z)); Clupanodonoyl-CoA; Coenzyme A; Cytidine monophosphate; Cytidine triphosphate; Dihydroxyacetone phosphate; Glycerol 3-phosphate; Hydrogen Ion; LysoPA(22:5(7Z,10Z,13Z,16Z,19Z)/0:0); NAD; NADH; PA(22:5(7Z,10Z,13Z,16Z,19Z)/16:1(9Z)); Palmitoleyl-CoA; PG(16:0/16:0); PGP(22:5(7Z,10Z,13Z,16Z,19Z)/16:1(9Z)); Phosphate; Pyrophosphate; Water

## Summary
Cardiolipin (CL) is an important component of the inner mitochondrial membrane where it constitutes about 20% of the total lipid composition. It is essential for the optimal function of numerous enzymes that are involved in mitochondrial energy metabolism (Wikipedia). Cardiolipin biosynthesis occurs mainly in the mitochondria, but there also exists an alternative synthesis route for CDP-diacylglycerol that takes place in the endoplasmic reticulum. This second route may supplement this pathway. All membrane-localized enzymes are coloured dark green in the image. First, dihydroxyacetone phosphate (or glycerone phosphate) from glycolysis is used by the cytosolic enzyme glycerol-3-phosphate dehydrogenase [NAD(+)] to synthesize sn-glycerol 3-phosphate. Second, the mitochondrial outer membrane enzyme glycerol-3-phosphate acyltransferase esterifies an acyl-group to the sn-1 position of sn-glycerol 3-phosphate to form 1-acyl-sn-glycerol 3-phosphate (lysophosphatidic acid or LPA). Third, the enzyme 1-acyl-sn-glycerol-3-phosphate acyltransferase converts LPA into phosphatidic acid (PA or 1,2-diacyl-sn-glycerol 3-phosphate) by esterifying an acyl-group to the sn-2 position of the glycerol backbone. PA is then transferred to the inner mitochondrial membrane to continue cardiolipin synthesis. Fourth, magnesium-dependent phosphatidate cytidylyltransferase catalyzes the conversion of PA into CDP-diacylglycerol. Fifth, CDP-diacylglycerol--glycerol-3-phosphate 3-phosphatidyltransferase synthesizes phosphatidylglycerophosphate (PGP). Sixth, phosphatidylglycerophosphatase and protein-tyrosine phosphatase dephosphorylates PGP to form phosphatidylglycerol (PG). Last, cardiolipin synthase catalyzes the synthesis of cardiolipin by transferring a phosphatidyl group from a second CDP-diacylglycerol to PG. It requires a divalent metal cation cofactor.

## References
PMID 16678169, PMID 21173190, PMID 22409430, PMID 18238778, PMID 24549054, PMID 7772607, PMID 14702039, PMID 17974005